One subsystem of AGORA2 Escherichia coli KTE233, a genome-scale metabolic model of Escherichia coli KTE233, version 2.01: 4 reactions and 6 genes.

1. Adenine Phosphoribosyltransferase, EC 2.4.2.7, 2.4.2.8
   Adenine + 5-Phospho-alpha-D-ribose 1-diphosphate => AMP + Diphosphate  (cytosol)
   Genes: WP_000127356.1 or A191_RS08070

2. Guanine Phosphoribosyltransferase, EC 2.4.2.22, 2.4.2.7, 2.4.2.8
   Guanine + 5-Phospho-alpha-D-ribose 1-diphosphate => GMP + Diphosphate  (cytosol)
   Genes: A191_RS09935 or A191_RS09270

3. Hypoxanthine Phosphoribosyltransferase (Hypoxanthine), EC 2.4.2.8
   Hypoxanthine + 5-Phospho-alpha-D-ribose 1-diphosphate => IMP + Diphosphate  (cytosol)
   Genes: A191_RS09935

4. uracil phosphoribosyltransferase, EC 2.4.2.9
   5-Phospho-alpha-D-ribose 1-diphosphate + uracil => Diphosphate + UMP  (cytosol)
   Genes: unknown gene and (WP_001295473.1 or A191_RS20400)

Genes: WP_000127356.1, A191_RS08070, A191_RS09935, A191_RS09270, WP_001295473.1, A191_RS20400

Subsystem: Nucleotide salvage pathway